bin1 (pavan-kumar-s/community_modelling): 2-methylcitrate cycle II
Organism: an organism or community that the file does not name
7 reactions and 4 genes.

reaction | equation | compartment | EC | gene rule | PMID
(2S,3R)-3-hydroxybutane-1,2,3-tricarboxylate pyruvate-lyase (succinate-forming) | Methylisocitrate ⇌ Pyruvate + Succinate | cytosol | 4.1.3.30 | NODE_7_3520_4821 | -
methyisocitrate lyase, mitochondrial | 2-Methylcitrate ⇌ Pyruvate + Succinate | cytosol | 4.1.3.30 | NODE_7_3520_4821 | -
Propanoate:CoA ligase (AMP-forming) | ATP + CoA + Propionate → PPi + H+ + AMP + Propionyl-CoA | cytosol | 6.2.1.17 | NODE_7_82028_80073 | -
propanoyl-CoA:oxaloacetate C-propanoyltransferase (thioester-hydrolysing, 1-carboxyethyl-forming) | H2O + Oxaloacetate + Propionyl-CoA → H+ + CoA + 2-Methylcitrate | cytosol | 2.3.3.5, 4.1.3.31 | - | -
ATP:propanoate adenylyltransferase | ATP + Propionate → PPi + Propionyladenylate | cytosol | 6.2.1.17 | NODE_7_82028_80073 | -
Propionyladenylate:CoA propionyltransferase | CoA + Propionyladenylate → H+ + AMP + Propionyl-CoA | cytosol | 6.2.1.17 | NODE_7_82028_80073 | -
(2S,3R)-3-Hydroxybutane-1,2,3-tricarboxylate hydro-lyase | Methylisocitrate ⇌ H2O + cis-2-Methylaconitate | cytosol | 4.2.1.99 | NODE_1_668394_671063 or NODE_5_295166_297760 | -